# Cardiolipin Biosynthesis CL(i-16:0/a-17:0/i-21:0/25:0) (PW578811)

Organism: Bos taurus
Category: Metabolic
Propagated by homology from PW375140

## Summary
Cardiolipin (CL) is an important component of the inner mitochondrial membrane where it constitutes about 20% of the total lipid composition. It is essential for the optimal function of numerous enzymes that are involved in mitochondrial energy metabolism (Wikipedia). Cardiolipin biosynthesis occurs mainly in the mitochondria, but there also exists an alternative synthesis route for CDP-diacylglycerol that takes place in the endoplasmic reticulum. This second route may supplement this pathway. All membrane-localized enzymes are coloured dark green in the image. First, dihydroxyacetone phosphate (or glycerone phosphate) from glycolysis is used by the cytosolic enzyme glycerol-3-phosphate dehydrogenase [NAD(+)] to synthesize sn-glycerol 3-phosphate. Second, the mitochondrial outer membrane enzyme glycerol-3-phosphate acyltransferase esterifies an acyl-group to the sn-1 position of sn-glycerol 3-phosphate to form 1-acyl-sn-glycerol 3-phosphate (lysophosphatidic acid or LPA). Third, the enzyme 1-acyl-sn-glycerol-3-phosphate acyltransferase converts LPA into phosphatidic acid (PA or 1,2-diacyl-sn-glycerol 3-phosphate) by esterifying an acyl-group to the sn-2 position of the glycerol backbone. PA is then transferred to the inner mitochondrial membrane to continue cardiolipin synthesis. Fourth, magnesium-dependent phosphatidate cytidylyltransferase catalyzes the conversion of PA into CDP-diacylglycerol. Fifth, CDP-diacylglycerol--glycerol-3-phosphate 3-phosphatidyltransferase synthesizes phosphatidylglycerophosphate (PGP). Sixth, phosphatidylglycerophosphatase and protein-tyrosine phosphatase dephosphorylates PGP to form phosphatidylglycerol (PG). Last, cardiolipin synthase catalyzes the synthesis of cardiolipin by transferring a phosphatidyl group from a second CDP-diacylglycerol to PG. It requires a divalent metal cation cofactor.

## Reactions among these elements
1. Dihydroxyacetone phosphate + NADH => Glycerol 3-phosphate + NAD; enzyme: Glycerol-3-phosphate dehydrogenase [NAD(+)], cytoplasmic (GPD1)

## Proteins
Glycerol-3-phosphate dehydrogenase [NAD(+)], cytoplasmic (GPD1, Q5EA88); Glycerol-3-phosphate dehydrogenase [NAD(+)], cytoplasmic (GPD1, Q2HJE6); Phosphatidate cytidylyltransferase 2 (CDS2, A0JNC1); CDP-diacylglycerol--glycerol-3-phosphate 3-phosphatidyltransferase, mitochondrial (PGS1, Q2KJ28); Glycerol-3-phosphate acyltransferase; 1-Acyl-sn-glycerol-3-phosphate acyltransferase epsilon; Phosphatidylglycerophosphatase and protein-tyrosine phosphatase 1; Cardiolipin synthase

## Genes in the diagram
GPAM, AGPAT4, PTPMT1, CRLS1

## Metabolites
Anteisoheptadecanoyl-CoA; CDP-DG(i-16:0/a-17:0); Coenzyme A; Cytidine monophosphate; Cytidine triphosphate; Dihydroxyacetone phosphate; Glycerol 3-phosphate; Hydrogen Ion; Isohexadecanoyl-CoA; NAD; NADH; PG(16:0/16:0); Phosphate; Pyrophosphate; Water